AGORA2 Romboutsia nov ERR1022375: Methionine and cysteine metabolism
Organism: Romboutsia nov ERR1022375
13 reactions and 18 genes.

reaction | equation | compartment | EC | gene rule | PMID
S-adenosylhomocysteine nucleosidase reversible | S-Adenosyl-L-homocysteine + Water ⇌ Adenine + S-Ribosyl-L-homocysteine | cytosol | 3.2.2.9 | (ERR1022375.contigs.RAST.CDS.2375 or ERR1022375.contigs.RAST.CDS.2094) and (ERR1022375.contigs.RAST.CDS.2094 or ERR1022375.contigs.RAST.CDS.2375) | -
S-ribosylhomocysteine cleavage enzyme | S-Ribosyl-L-homocysteine → 4,5-dihydroxy-2,3-pentanedione + L-homocysteine | cytosol | 4.4.1.21 | ERR1022375.contigs.RAST.CDS.2874 | -
O-Acetyl-L-homoserine acetate-lyase | O-Acetyl-L-homoserine + Reduced thioredoxin + thiosulfate(2-) ⇌ Acetate + proton + L-homocysteine + Sulfite + Oxidized thioredoxin | cytosol | 2.5.1.49 | ERR1022375.contigs.RAST.CDS.684 | -
cysteine synthase (Thiosulfate) | O-Acetyl-L-serine + Reduced thioredoxin + thiosulfate(2-) ⇌ Acetate + L-cysteine + proton + Sulfite + Oxidized thioredoxin | cytosol | 2.5.1.47 | ERR1022375.contigs.RAST.CDS.1513 | -
L-methionine-S-oxide reductase, reversible | L-Methionine Sulfoxide + Reduced thioredoxin ⇌ Water + L-methionine + Oxidized thioredoxin | cytosol | 1.8.4.13, 1.8.4.14 | ERR1022375.contigs.RAST.CDS.2605 | -
Methionine Adenosyltransferase | ATP + Water + L-methionine → S-Adenosyl-L-methionine + hydrogenphosphate + Diphosphate | cytosol | 2.5.1.6 | ERR1022375.contigs.RAST.CDS.2583 or ERR1022375.contigs.RAST.CDS.1597 | -
5-MethyltetrahydrofolateL-homocysteine S-methyltransferase | 5-Methyltetrahydrofolate + L-homocysteine ⇌ proton + L-methionine + 5,6,7,8-Tetrahydrofolate | cytosol | 2.1.1.13 | (ERR1022375.contigs.RAST.CDS.2876 or ERR1022375.contigs.RAST.CDS.2877 or ERR1022375.contigs.RAST.CDS.2875 or ERR1022375.contigs.RAST.CDS.3266) or ERR1022375.contigs.RAST.CDS.3265 | -
O-acetylhomoserine (thiol)-lyase | O-Acetyl-L-homoserine + Hydrogen sulfide → Acetate + proton + L-homocysteine | cytosol | 2.5.1.49 | ERR1022375.contigs.RAST.CDS.684 | -
homoserine O-succinyltransferase | L-homoserine + Succinyl-CoA → Coenzyme A + O-Succinyl-L-homoserine | cytosol | 2.3.1.46 | ERR1022375.contigs.RAST.CDS.685 | -
O-succinylhomoserine lyase (H2S), irreversible | Hydrogen sulfide + O-Succinyl-L-homoserine → proton + L-homocysteine + Succinate | cytosol | 4.2.99.9 | ERR1022375.contigs.RAST.CDS.684 | -
Serine acetyltransferase (EC 2.3.1.30) | Acetyl-CoA + L-serine → O-Acetyl-L-serine + Coenzyme A | cytosol | 2.3.1.30 | ERR1022375.contigs.RAST.CDS.1512 | -
cysteine synthase | O-Acetyl-L-serine + Hydrogen sulfide → Acetate + L-cysteine + proton | cytosol | 2.5.1.47 | ERR1022375.contigs.RAST.CDS.1513 | -
L-Serine Ammonia-Lyase Ec:4.3.1.17 | L-serine → Ammonium + Pyruvate | cytosol | 4.3.1.17 | (ERR1022375.contigs.RAST.CDS.775 or ERR1022375.contigs.RAST.CDS.2794) and (ERR1022375.contigs.RAST.CDS.2795 or ERR1022375.contigs.RAST.CDS.775) | -

Genes: ERR1022375.contigs.RAST.CDS.2375, ERR1022375.contigs.RAST.CDS.2094, ERR1022375.contigs.RAST.CDS.684, ERR1022375.contigs.RAST.CDS.1513, ERR1022375.contigs.RAST.CDS.685, ERR1022375.contigs.RAST.CDS.2583, ERR1022375.contigs.RAST.CDS.1597, ERR1022375.contigs.RAST.CDS.2605, ERR1022375.contigs.RAST.CDS.2876, ERR1022375.contigs.RAST.CDS.2877, ERR1022375.contigs.RAST.CDS.2875, ERR1022375.contigs.RAST.CDS.3266, ERR1022375.contigs.RAST.CDS.3265, ERR1022375.contigs.RAST.CDS.2874, ERR1022375.contigs.RAST.CDS.1512, ERR1022375.contigs.RAST.CDS.775, ERR1022375.contigs.RAST.CDS.2794, ERR1022375.contigs.RAST.CDS.2795